3-chlorotoluene degradation II in an organism or community that the file does not name
Subsystem of ecoli (jotech/gapseq), a genome-scale metabolic model of an organism or community that the file does not name. It holds 8 reactions and 14 genes.

reaction | equation | compartment | EC | gene rule | PMID
4-hydroxybenzaldehyde:NAD+ oxidoreductase | H2O + NAD + p-Hydroxybenzaldehyde ⇌ 2 H+ + NADH + 4-Hydroxybenzoate | cytosol | 1.2.1.28 | NP_414846.1 or NP_415816.1 or NP_415903.4 or NP_415933.1 or NP_415961.1 or NP_417147.1 | -
Benzaldehyde:NAD+ oxidoreductase | H2O + NAD + Benzaldehyde ⇌ 2 H+ + NADH + Benzoate | cytosol | 1.2.1.29 | NP_414846.1 or NP_415816.1 or NP_415903.4 or NP_415933.1 or NP_415961.1 or NP_416042.2 or NP_417147.1 | -
Phenylethylalcohol:NAD+ oxidoreductase | NAD + 2-phenylethanol ⇌ H+ + NADH + alpha-Tolualdehyde | cytosol | 1.1.1.1 | NP_414890.1 or NP_415141.1 or NP_415757.1 or NP_415995.4 or NP_416948.4 or NP_417279.2 or YP_026233.1 | -
4-Hydroxyphenylethanol:NAD+ oxidoreductase | NAD + Tyrosol ⇌ H+ + NADH + 4-Hydroxyphenylacetaldehyde | cytosol | 1.1.1.1 | NP_414890.1 or NP_415141.1 or NP_415757.1 or NP_415995.4 or NP_416948.4 or NP_417279.2 or YP_026233.1 | -
p-Methylbenzaldehyde:NADP+ oxidoreductase | H2O + NADP + p-Tolualdehyde ⇌ 2 H+ + NADPH + Toluate | cytosol | 1.2.1.28 | - | -
rxn03934 | H2O + NADP + o-Tolualdehyde ⇌ 2 H+ + NADPH + o-Toluate | cytosol | 1.2.1.28 | - | -
rxn03935 | H2O + NADP + m-Tolualdehyde ⇌ 2 H+ + NADPH + m-toluate | cytosol | 1.2.1.28 | - | -
3-hydroxybenzaldehyde:NAD+ oxidoreductase | H2O + NAD + 3-Hydroxybenzaldehyde ⇌ 2 H+ + NADH + 3-Hydroxybenzoate | cytosol | 1.2.1.28 | NP_414846.1 or NP_415816.1 or NP_415903.4 or NP_415933.1 or NP_415961.1 or NP_417147.1 | -

Genes: NP_414846.1, NP_415816.1, NP_415903.4, NP_415933.1, NP_415961.1, NP_417147.1, NP_416042.2, NP_414890.1, NP_415141.1, NP_415757.1, NP_415995.4, NP_416948.4, NP_417279.2, YP_026233.1